AGORA2 Helicobacter pylori Hp P 62: Cholesterol metabolism
Organism: Helicobacter pylori Hp P 62
4 reactions and 3 genes.
Reactions are grouped by the subsystem they have in other AGORA2 strains.

1. Dimethylallyltranstransferase, EC 2.5.1.1
   Dimethylallyl diphosphate + Isopentenyl diphosphate -> Geranyl diphosphate + Diphosphate  (cytoplasm)
   Genes: unknown gene and AYS71_RS05015 and unknown genes
   Rhea 22411; KEGG R01658; MetaNetX MNXR97512

2. Geranyltranstransferase, EC 2.5.1.10
   Geranyl diphosphate + Isopentenyl diphosphate -> Farnesyl diphosphate + Diphosphate  (cytoplasm)
   Genes: (unknown gene and AYS71_RS05015 and unknown genes or AYS71_RS05015
   Rhea 19364; KEGG R02003; MetaNetX MNXR99634

3. Farnesyltranstransferase (Trans, Trans, Cis-Geranylgeranyl Diphosphate-Generating), EC 2.5.1.-
   Farnesyl diphosphate + Isopentenyl diphosphate -> Diphosphate + trans,trans,cis-Geranylgeranyl diphosphate  (cytoplasm)
   Genes: AYS71_RS06040
   MetaNetX MNXR99666

4. Squalene epoxidase (nad[c])
   proton + Nicotinamide adenine dinucleotide - reduced + O2 + squalene -> (S)-2,3-epoxysqualene + Water + Nicotinamide adenine dinucleotide  (cytoplasm)
   Genes: WP_000494604.1
   MetaNetX MNXR4898